One subsystem of Nostoc-punctiforme (paromita98/RECONSTRUCTION-OF-GENOME-SCALE-METABOLIC-MODEL), a genome-scale metabolic model of Nostoc punctiforme: 7 reactions and 1 gene.

- H2O + L-Cysteine → H+ + Pyruvate + NH3 + H2S in the cytosol. L-Cysteine hydrogen-sulfide-lyase (deaminating; pyruvate-forming) (EC 4.4.1.1, 4.2.1.15), encoded by NC_010628_1_7942964_7941672. KEGG R00782; MetaNetX MNXR96994.
- H2O + L-Cystine ⇌ Pyruvate + NH3 + Thiocysteine in the cytosol. L-Cystine L-Cysteine-lyase (deaminating) (EC 4.4.1.1, 4.2.1.15), encoded by NC_010628_1_7942964_7941672. KEGG R02408; MetaNetX MNXR96943.
- H2O + Cystathionine → Pyruvate + NH3 + Homocysteine in the cytosol. Cystathionine L-homocysteine-lyase (deaminating) (EC 4.4.1.13, 4.4.1.6, 4.4.1.8), no gene assigned.
- H2O + Selenocystathionine → Pyruvate + NH3 + Selenohomocysteine in the cytosol. Selenocystathionine L-homocysteine-lyase (deaminating) (EC 4.4.1.13, 4.4.1.6, 4.4.1.8), no gene assigned. KEGG R04941; MetaNetX MNXR104316.
- H2O + H+ + S-Alkyl-L-cysteine → Pyruvate + NH3 + Alkyl thiol in the cytosol. S-Alkyl-L-cysteine alkylthiol-lyase (deaminating) (EC 4.4.1.13, 4.4.1.6, 4.4.1.8), no gene assigned. KEGG R02953; MetaNetX MNXR107849.
- H2O + H+ + S-Aryl-L-cysteine → Pyruvate + NH3 + RSH in the cytosol. RS-CH2-CH(NH3+)COO- thiol-lyase (deaminating) (EC 4.4.1.13, 4.4.1.6, 4.4.1.8), no gene assigned. KEGG R03528; MetaNetX MNXR108231.
- H2O + (2R)-2-azaniumyl-4-{[(2R)-2-azaniumyl-2-carboxylatoethyl]sulfanyl}butanoate → Pyruvate + NH3 + Homocysteine in the cytosol. L-cystathionine L-homocysteine-lyase (deaminating; pyruvate-forming) (EC 4.4.1.13, 4.4.1.6, 4.4.1.8), no gene assigned.

Subsystem: glucosinolate biosynthesis from dihomomethionine